Path2Models BMID000000142818: alpha-Linolenic acid metabolism
Organism: Chlamydia trachomatis serovar G (strain G/9768)
1 reaction and 1 gene.
The model assigns no subsystems; reactions are grouped by the KEGG pathway of their KEGG reaction, so a group may be only a fragment of its pathway. Arrows are two-way because the pipeline did not curate directions.

- H2O + jasmonoyl-CoA <-> H(+) + CoA + (+)-7-iso-jasmonate in the intracellular. R07902 (EC 3.1.2.20, 3.2.1.-), encoded by MetaCyc_GJU4_566_MONOMER. KEGG R07902.